Pathway: Metabolic pathways - Lutimonas zeaxanthinifaciens (part 4 of 6)
KEGG pathway luy01100
Organism: Lutimonas zeaxanthinifaciens (Prokaryotes > Bacteria > Bacteroidota > Lutimonas)
Derived from the reference map by orthology, which does not show that the pathway is active here.

Phenylalanine biosynthesis, chorismate => phenylpyruvate => phenylalanine (module M00024, partly present)
3) Phenylpyruvate <=> L-Phenylalanine. L-Phenylalanine + 2-Oxoglutarate <=> Phenylpyruvate + L-Glutamate (R00694, EC 2.6.1.1, 2.6.1.9). Catalysed by aspartate aminotransferase: QZH61_10340, QZH61_13395; histidinol-phosphate aminotransferase: hisC.

GABA (gamma-Aminobutyrate) shunt (module M00027, partly present)
1) L-Glutamate <=> 4-Aminobutanoate. Reaction R00261. No gene is listed for this step.
2) 4-Aminobutanoate <=> Succinate semialdehyde. 4-Aminobutanoate + 2-Oxoglutarate <=> Succinate semialdehyde + L-Glutamate (R01648, EC 2.6.1.19). Catalysed by 4-aminobutyrate aminotransferase: QZH61_12240.
3) Succinate semialdehyde <=> Succinate. Succinate semialdehyde + NAD+ + H2O <=> Succinate + NADH + H+ (R00713, EC 1.2.1.16). Catalysed by succinate-semialdehyde dehydrogenase / glutarate-semialdehyde dehydrogenase: QZH61_12245. Alternatively: Succinate semialdehyde + NADP+ + H2O <=> Succinate + NADPH + H+ (R00714, EC 1.2.1.16, 1.2.1.79). Catalysed by succinate-semialdehyde dehydrogenase / glutarate-semialdehyde dehydrogenase: QZH61_12245.

Methionine degradation (module M00035, partly present)
1) L-Methionine <=> S-Adenosyl-L-methionine. Orthophosphate + Diphosphate + S-Adenosyl-L-methionine <=> ATP + L-Methionine + H2O (R00177, EC 2.5.1.6). Catalysed by S-adenosylmethionine synthetase: metK (QZH61_14410).
2) S-Adenosyl-L-methionine <=> S-Adenosyl-L-homocysteine. Reaction R04858. No gene is listed for this step.
3) S-Adenosyl-L-homocysteine <=> L-Homocysteine. S-Adenosyl-L-homocysteine + H2O <=> Adenosine + L-Homocysteine (R00192, EC 3.13.2.1). Catalysed by adenosylhomocysteinase: ahcY (QZH61_00560).
4) L-Serine + L-Homocysteine <=> L-Cystathionine. L-Serine + L-Homocysteine <=> L-Cystathionine + H2O (R01290, EC 4.2.1.22). Catalysed by cystathionine beta-synthase: QZH61_09755, QZH61_10450.

Adenine ribonucleotide biosynthesis, IMP => ADP,ATP (module M00049, partly present)
1) IMP <=> N6-(1,2-Dicarboxyethyl)-AMP. GTP + IMP + L-Aspartate <=> GDP + Orthophosphate + N6-(1,2-Dicarboxyethyl)-AMP (R01135, EC 6.3.4.4). Catalysed by adenylosuccinate synthase: QZH61_09670.
2) N6-(1,2-Dicarboxyethyl)-AMP <=> AMP. N6-(1,2-Dicarboxyethyl)-AMP <=> Fumarate + AMP (R01083, EC 4.3.2.2). Catalysed by adenylosuccinate lyase: purB.
3) AMP => ADP. Reaction R00127 or R00333. No gene is listed for this step.
4) ADP <=> ATP. ATP + NDP <=> ADP + Nucleoside triphosphate (R00331, EC 2.7.4.6). Catalysed by nucleoside-diphosphate kinase: QZH61_09355.

C4-dicarboxylic acid cycle, phosphoenolpyruvate carboxykinase type (module M00170, partly present)
1) Phosphoenolpyruvate <=> Oxaloacetate. Orthophosphate + Oxaloacetate <=> H2O + Phosphoenolpyruvate + CO2 (R00345, EC 4.1.1.31). Catalysed by phosphoenolpyruvate carboxylase: QZH61_05890, QZH61_08785.
2) Oxaloacetate <=> L-Aspartate. L-Aspartate + 2-Oxoglutarate <=> Oxaloacetate + L-Glutamate (R00355, EC 2.6.1.1). Catalysed by aspartate aminotransferase: QZH61_10340, QZH61_13395.
3) L-Aspartate <=> Oxaloacetate. Reaction R00355 (QZH61_10340, QZH61_13395), as in step 2 of module M00170.
4) Oxaloacetate <=> Phosphoenolpyruvate. Reaction R00341 (pckA), as in step 1 of module M00003.

Propanoyl-CoA metabolism, propanoyl-CoA => succinyl-CoA (module M00741, partly present)
1) Propanoyl-CoA <=> (S)-Methylmalonyl-CoA. ATP + Propanoyl-CoA + HCO3- <=> ADP + Orthophosphate + (S)-Methylmalonyl-CoA (R01859, EC 6.4.1.3). Catalysed by propionyl-CoA carboxylase beta subunit: QZH61_02110.
2) (S)-Methylmalonyl-CoA <=> (R)-Methylmalonyl-CoA. (R)-Methylmalonyl-CoA <=> (S)-Methylmalonyl-CoA (R02765, EC 5.1.99.1). Catalysed by methylmalonyl-CoA/ethylmalonyl-CoA epimerase: mce (QZH61_03030), mce (QZH61_13240).
3) (R)-Methylmalonyl-CoA <=> Succinyl-CoA (R00833, EC 5.4.99.2). Catalysed by methylmalonyl-CoA mutase: QZH61_13270, scpA (QZH61_13275).

Assimilatory sulfate reduction, sulfate => H2S (module M00176, partly present)
1) Sulfate <=> Adenylyl sulfate. ATP + Sulfate <=> Diphosphate + Adenylyl sulfate (R00529, EC 2.7.7.4). Catalysed by sulfate adenylyltransferase subunit 1: QZH61_06180; sulfate adenylyltransferase subunit 2: cysD (QZH61_06175).
2) Adenylyl sulfate <=> 3'-Phosphoadenylyl sulfate. ATP + Adenylyl sulfate <=> ADP + 3'-Phosphoadenylyl sulfate (R00509, EC 2.7.1.25). Catalysed by adenylylsulfate kinase: cysC (QZH61_06170).
3) 3'-Phosphoadenylyl sulfate <=> Sulfite. Thioredoxin + 3'-Phosphoadenylyl sulfate <=> Thioredoxin disulfide + Sulfite + Adenosine 3',5'-bisphosphate (R02021, EC 1.8.4.8). Catalysed by phosphoadenosine phosphosulfate reductase: QZH61_11675, QZH61_15275.
4) Sulfite <=> Hydrogen sulfide. Reaction R00858 or R00859. No gene is listed for this step.

Galactose degradation, Leloir pathway, galactose => alpha-D-glucose-1P (module M00632, partly present)
1) D-Galactose <=> alpha-D-Galactose (R10619, EC 5.1.3.3). Catalysed by aldose 1-epimerase: QZH61_02395.
2) alpha-D-Galactose <=> alpha-D-Galactose 1-phosphate. ATP + alpha-D-Galactose <=> ADP + alpha-D-Galactose 1-phosphate (R01092, EC 2.7.1.6). Catalysed by galactokinase: galK (QZH61_02390).
3) alpha-D-Galactose 1-phosphate + UDP-glucose <=> UDP-alpha-D-galactose + D-Glucose 1-phosphate. Reaction R00955. No gene is listed for this step.
4) UDP-alpha-D-galactose <=> UDP-glucose. UDP-glucose <=> UDP-alpha-D-galactose (R00291, EC 5.1.3.2). Catalysed by UDP-glucose 4-epimerase: galE (QZH61_00705).

Dissimilatory nitrate reduction, nitrate => ammonia (module M00530, partly present)
1) Nitrate <=> Nitrite. Nitrite + Acceptor + H2O <=> Nitrate + Reduced acceptor (R00798, EC 1.7.99.-). Catalysed by nitrate reductase (cytochrome): QZH61_11640. Alternatively: 2 Ferrocytochrome + Nitrate <=> 2 Ferricytochrome + Nitrite + H2O (R03071, EC 1.9.6.1). Catalysed by nitrate reductase (cytochrome): QZH61_11640.
2) Nitrite <=> Ammonia. Ammonia + 2 H2O + 6 Ferricytochrome c <=> Nitrite + 6 Ferrocytochrome c + 6 H+ (R05712, EC 1.7.2.2). Catalysed by nitrite reductase (cytochrome c-552): nrfA (QZH61_08455); cytochrome c nitrite reductase small subunit: nrfH (QZH61_08460).

Hydroxyproline degradation, trans-4-hydroxy-L-proline => 2-oxoglutarate (module M00948, partly present)
1) Hydroxyproline <=> cis-4-Hydroxy-D-proline (R03296, EC 5.1.1.8). Catalysed by 4-hydroxyproline epimerase: QZH61_13555.
2) cis-4-Hydroxy-D-proline <=> 1-Pyrroline-4-hydroxy-2-carboxylate. Reaction R11428. No gene is listed for this step.
3) 1-Pyrroline-4-hydroxy-2-carboxylate <=> 2,5-Dioxopentanoate. 1-Pyrroline-4-hydroxy-2-carboxylate + H2O <=> 2,5-Dioxopentanoate + Ammonia (R02280, EC 3.5.4.22). Catalysed by 1-pyrroline-4-hydroxy-2-carboxylate deaminase: QZH61_13565.
4) 2,5-Dioxopentanoate <=> 2-Oxoglutarate. 2,5-Dioxopentanoate + NADP+ + H2O <=> 2-Oxoglutarate + NADPH + H+ (R00264, EC 1.2.1.26, 1.2.1.3). Catalysed by aldehyde dehydrogenase (NAD+): QZH61_12235, QZH61_12700; 2,5-dioxopentanoate dehydrogenase: QZH61_13560.

Serine biosynthesis, glycerate-3P => serine (module M00020, partly present)
1) 3-Phospho-D-glycerate <=> 3-Phosphonooxypyruvate. 3-Phospho-D-glycerate + NAD+ <=> 3-Phosphonooxypyruvate + NADH + H+ (R01513, EC 1.1.1.95). Catalysed by D-3-phosphoglycerate dehydrogenase / 2-oxoglutarate reductase: QZH61_02835, QZH61_08730.
2) 3-Phosphonooxypyruvate <=> O-Phospho-L-serine. O-Phospho-L-serine + 2-Oxoglutarate <=> 3-Phosphonooxypyruvate + L-Glutamate (R04173, EC 2.6.1.52). Catalysed by phosphoserine aminotransferase: serC (QZH61_08725).
3) O-Phospho-L-serine <=> L-Serine. Reaction R00582. No gene is listed for this step.

Polyamine biosynthesis, arginine => agmatine => putrescine => spermidine (module M00133, partly present)
1) L-Arginine <=> Agmatine. L-Arginine <=> Agmatine + CO2 (R00566, EC 4.1.1.19). Catalysed by arginine decarboxylase: QZH61_08045.
2) Agmatine <=> Putrescine. Agmatine + H2O <=> Putrescine + Urea (R01157, EC 3.5.3.11). Catalysed by agmatinase: QZH61_14230.
3) New starting compound: S-Adenosyl-L-methionine <=> S-Adenosylmethioninamine. Reaction R00178. No gene is listed for this step.
4) S-Adenosylmethioninamine + Putrescine <=> Spermidine. Reaction R01920. No gene is listed for this step.

Zeaxanthin biosynthesis, lycopene => beta-carotene => zeaxanthin (module M01045, partly present)
1) Lycopene <=> gamma-Carotene. Reaction R05341. No gene is listed for this step.
2) gamma-Carotene <=> beta-Carotene. Reaction R03824. No gene is listed for this step.
3) beta-Carotene => beta-Cryptoxanthin. beta-Carotene + 2 Reduced ferredoxin + H+ + Oxygen <=> beta-Cryptoxanthin + 2 Oxidized ferredoxin + H2O (R07558, EC 1.14.15.24). Catalysed by beta-carotene 3-hydroxylase: QZH61_11430.
4) beta-Cryptoxanthin => Zeaxanthin. beta-Cryptoxanthin + 2 Reduced ferredoxin + H+ + Oxygen <=> Zeaxanthin + 2 Oxidized ferredoxin + H2O (R07559, EC 1.14.15.24). Catalysed by beta-carotene 3-hydroxylase: QZH61_11430.

Further reactions
  (S)-3-Hydroxyhexadecanoyl-CoA <=> 3-Oxopalmitoyl-CoA. (S)-3-Hydroxyhexadecanoyl-CoA + NAD+ <=> 3-Oxopalmitoyl-CoA + NADH + H+ (R04737, EC 1.1.1.35). Catalysed by 3-hydroxyacyl-CoA dehydrogenase: QZH61_08915.
  3-Oxopalmitoyl-CoA <=> Tetradecanoyl-CoA + Acetyl-CoA. Tetradecanoyl-CoA + Acetyl-CoA <=> CoA + 3-Oxopalmitoyl-CoA (R03991, EC 2.3.1.16). Catalysed by acetyl-CoA acyltransferase: QZH61_08920.
  (S)-3-Hydroxytetradecanoyl-CoA <=> 3-Oxotetradecanoyl-CoA. (S)-3-Hydroxytetradecanoyl-CoA + NAD+ <=> 3-Oxotetradecanoyl-CoA + NADH (R04739, EC 1.1.1.35). Catalysed by 3-hydroxyacyl-CoA dehydrogenase: QZH61_08915.
  3-Oxotetradecanoyl-CoA <=> Lauroyl-CoA + Acetyl-CoA. Lauroyl-CoA + Acetyl-CoA <=> CoA + 3-Oxotetradecanoyl-CoA (R03858, EC 2.3.1.16). Catalysed by acetyl-CoA acyltransferase: QZH61_08920.
  (S)-3-Hydroxydodecanoyl-CoA <=> 3-Oxododecanoyl-CoA. (S)-3-Hydroxydodecanoyl-CoA + NAD+ <=> 3-Oxododecanoyl-CoA + NADH + H+ (R04741, EC 1.1.1.35). Catalysed by 3-hydroxyacyl-CoA dehydrogenase: QZH61_08915.
  3-Oxododecanoyl-CoA <=> Decanoyl-CoA + Acetyl-CoA. Decanoyl-CoA + Acetyl-CoA <=> CoA + 3-Oxododecanoyl-CoA (R04742, EC 2.3.1.16). Catalysed by acetyl-CoA acyltransferase: QZH61_08920.
  (S)-Hydroxydecanoyl-CoA <=> 3-Oxodecanoyl-CoA. (S)-Hydroxydecanoyl-CoA + NAD+ <=> 3-Oxodecanoyl-CoA + NADH + H+ (R04743, EC 1.1.1.35). Catalysed by 3-hydroxyacyl-CoA dehydrogenase: QZH61_08915.
  3-Oxodecanoyl-CoA <=> Octanoyl-CoA + Acetyl-CoA. Octanoyl-CoA + Acetyl-CoA <=> CoA + 3-Oxodecanoyl-CoA (R03778, EC 2.3.1.16). Catalysed by acetyl-CoA acyltransferase: QZH61_08920.
  (S)-3-Hydroxyoctanoyl-CoA <=> 3-Oxooctanoyl-CoA. (S)-3-Hydroxyoctanoyl-CoA + NAD+ <=> 3-Oxooctanoyl-CoA + NADH + H+ (R04745, EC 1.1.1.35). Catalysed by 3-hydroxyacyl-CoA dehydrogenase: QZH61_08915.
  3-Oxooctanoyl-CoA <=> Hexanoyl-CoA + Acetyl-CoA. Hexanoyl-CoA + Acetyl-CoA <=> CoA + 3-Oxooctanoyl-CoA (R04747, EC 2.3.1.16). Catalysed by acetyl-CoA acyltransferase: QZH61_08920.
  (S)-Hydroxyhexanoyl-CoA <=> 3-Oxohexanoyl-CoA. (S)-Hydroxyhexanoyl-CoA + NAD+ <=> 3-Oxohexanoyl-CoA + NADH + H+ (R04748, EC 1.1.1.35). Catalysed by 3-hydroxyacyl-CoA dehydrogenase: QZH61_08915.
  3-Oxohexanoyl-CoA <=> Butanoyl-CoA + Acetyl-CoA. Acetyl-CoA + Butanoyl-CoA <=> CoA + 3-Oxohexanoyl-CoA (R01177, EC 2.3.1.16, 2.3.1.9). Catalysed by acetyl-CoA C-acetyltransferase: QZH61_07125; acetyl-CoA acyltransferase: QZH61_08920.
  Crotonoyl-CoA <=> (S)-3-Hydroxybutanoyl-CoA. (S)-3-Hydroxybutanoyl-CoA <=> Crotonoyl-CoA + H2O (R03026, EC 4.2.1.150). Catalysed by short-chain-enoyl-CoA hydratase: QZH61_01995.
  (S)-3-Hydroxybutanoyl-CoA <=> Acetoacetyl-CoA. (S)-3-Hydroxybutanoyl-CoA + NAD+ <=> Acetoacetyl-CoA + NADH + H+ (R01975, EC 1.1.1.35). Catalysed by 3-hydroxyacyl-CoA dehydrogenase: QZH61_08915.
  3-Oxo-OPC8-CoA <=> OPC6-CoA. OPC6-CoA + Acetyl-CoA <=> CoA + 3-Oxo-OPC8-CoA (R07891, EC 2.3.1.16). Catalysed by acetyl-CoA acyltransferase: QZH61_08920.
  3-Oxo-OPC6-CoA <=> OPC4-CoA. OPC4-CoA + Acetyl-CoA <=> CoA + 3-Oxo-OPC6-CoA (R07895, EC 2.3.1.16). Catalysed by acetyl-CoA acyltransferase: QZH61_08920.
  3-Oxo-OPC4-CoA <=> (+)-7-Isojasmonic acid CoA. (+)-7-Isojasmonic acid CoA + Acetyl-CoA <=> CoA + 3-Oxo-OPC4-CoA (R07899, EC 2.3.1.16). Catalysed by acetyl-CoA acyltransferase: QZH61_08920.
  (2S)-Ethylmalonyl-CoA <=> (2R)-Ethylmalonyl-CoA (R09979, EC 5.1.99.1). Catalysed by methylmalonyl-CoA/ethylmalonyl-CoA epimerase: mce.
  2-Oxoglutarate <=> L-Glutamate. L-Glutamate + NADP+ + H2O <=> 2-Oxoglutarate + Ammonia + NADPH + H+ (R00248, EC 1.4.1.13, 1.4.1.4). Catalysed by glutamate dehydrogenase (NADP+): gdhA (QZH61_02920); glutamate synthase (NADPH) small chain: QZH61_12440.
  D-Erythrose 4-phosphate + Glycerone phosphate <=> Sedoheptulose 1,7-bisphosphate. Sedoheptulose 1,7-bisphosphate <=> Glycerone phosphate + D-Erythrose 4-phosphate (R01829, EC 4.1.2.13). Catalysed by fructose-bisphosphate aldolase, class II: fbaA.
  5'-Methylthioadenosine <=> 5-Methylthio-D-ribose. 5'-Methylthioadenosine + H2O <=> Adenine + 5-Methylthio-D-ribose (R01401, EC 3.2.2.9). Catalysed by adenosylhomocysteine nucleosidase: QZH61_09020.
  15-cis-Phytoene <=> all-trans-Phytofluene. 15-cis-Phytoene + Acceptor <=> all-trans-Phytofluene + Reduced acceptor (R09692, EC 1.3.99.28, 1.3.99.29, 1.3.99.31). Catalysed by phytoene desaturase: crtI (QZH61_11445).
  all-trans-Phytofluene <=> all-trans-zeta-Carotene. all-trans-Phytofluene + Acceptor <=> all-trans-zeta-Carotene + Reduced acceptor (R04787, EC 1.3.99.28, 1.3.99.29, 1.3.99.31). Catalysed by phytoene desaturase: crtI.
  all-trans-zeta-Carotene <=> all-trans-Neurosporene. all-trans-zeta-Carotene + Reduced acceptor + Oxygen <=> all-trans-Neurosporene + 2 H2O + Acceptor (R04798, EC 1.3.99.26, 1.3.99.28, 1.3.99.31). Catalysed by phytoene desaturase: crtI.
  all-trans-Neurosporene <=> Lycopene. all-trans-Neurosporene + Reduced acceptor + Oxygen <=> Lycopene + Acceptor + 2 H2O (R04800, EC 1.3.99.26, 1.3.99.31). Catalysed by phytoene desaturase: crtI.
  5-Oxopentanoate <=> Glutarate. 5-Oxopentanoate + NAD+ + H2O <=> Glutarate + NADH + H+ (R02401, EC 1.2.1.20). Catalysed by succinate-semialdehyde dehydrogenase / glutarate-semialdehyde dehydrogenase: QZH61_12245.
  (S)-2-Hydroxyglutarate <=> 2-Oxoglutarate. (S)-2-Hydroxyglutarate + Quinone <=> 2-Oxoglutarate + Hydroquinone (R12217, EC 1.1.5.13). Catalysed by (S)-2-hydroxyglutarate dehydrogenase: lhgO (QZH61_10695).
  Glutaryl-CoA <=> Crotonoyl-CoA. Glutaryl-CoA + Electron-transferring flavoprotein <=> Crotonoyl-CoA + Reduced electron-transferring flavoprotein + CO2 (R02488, EC 1.3.8.6). Catalysed by glutaryl-CoA dehydrogenase: QZH61_00170.
  L-2-Aminoadipate 6-semialdehyde <=> L-2-Aminoadipate (R13037). Catalysed by L-aminoadipate-semialdehyde dehydrogenase: QZH61_15320.
  D-Glycerate <=> 2-Phospho-D-glycerate. D-Glycerate + ATP <=> 2-Phospho-D-glycerate + ADP (R08572, EC 2.7.1.165). Catalysed by glycerate 2-kinase: QZH61_06850.
  Uridine <=> alpha-D-Ribose 1-phosphate. Uridine + Orthophosphate <=> Uracil + alpha-D-Ribose 1-phosphate (R01876, EC 2.4.2.3). Catalysed by uridine phosphorylase: QZH61_03705.
  Thiamin monophosphate <=> Thiamin diphosphate. ATP + Thiamin monophosphate <=> ADP + Thiamin diphosphate (R00617, EC 2.7.4.16). Catalysed by thiamine-monophosphate kinase: thiL (QZH61_02025).
  2-Methoxy-6-all-trans-polyprenyl-1,4-benzoquinol <=> 5-Methoxy-2-methyl-3-(all-trans-polyprenyl)benzene-1,4-diol. S-Adenosyl-L-methionine + 2-Methoxy-6-all-trans-polyprenyl-1,4-benzoquinol <=> S-Adenosyl-L-homocysteine + 5-Methoxy-2-methyl-3-(all-trans-polyprenyl)benzene-1,4-diol (R09737, EC 2.1.1.201). Catalysed by demethylmenaquinone methyltransferase / 2-methoxy-6-polyprenyl-1,4-benzoquinol methylase: ubiE.
  beta-D-Glucuronoside <=> D-Glucuronate. H2O + beta-D-Glucuronoside <=> D-Glucuronate + Alcohol (R01478, EC 3.2.1.31). Catalysed by beta-glucuronidase: QZH61_05970.
  Cob(II)yrinate a,c diamide <=> Adenosyl cobyrinate a,c diamide. 2 ATP + 2 Cob(II)yrinate a,c diamide + [Reduced NADPH---hemoprotein reductase] <=> 2 Triphosphate + 2 Adenosyl cobyrinate a,c diamide + [Oxidized NADPH---hemoprotein reductase] (R12184, EC 2.5.1.17). Catalysed by cob(I)alamin adenosyltransferase: QZH61_06125.
  (GlcA)2 (GlcNAc)1 (S)1 <=> (GlcA)1 (GlcNAc)1 (S)1. G13040 + H2O <=> G09660 + D-Glucuronate (R07818, EC 3.2.1.31). Catalysed by beta-glucuronidase: QZH61_05970.
  Phenylacetyl-CoA <=> 2-(1,2-Epoxy-1,2-dihydrophenyl)acetyl-CoA. Phenylacetyl-CoA + Oxygen + NADPH + H+ <=> 2-(1,2-Epoxy-1,2-dihydrophenyl)acetyl-CoA + H2O + NADP+ (R09838, EC 1.14.13.149). Catalysed by ring-1,2-phenylacetyl-CoA epoxidase subunit PaaE: QZH61_02695.
  (3S)-3-Hydroxyadipyl-CoA <=> 3-Oxoadipyl-CoA. (3S)-3-Hydroxyadipyl-CoA + NAD+ <=> 3-Oxoadipyl-CoA + NADH + H+ (R06941, EC 1.1.1.157). Catalysed by 3-hydroxybutyryl-CoA dehydrogenase: QZH61_08945, QZH61_14285.
  3-Oxoadipyl-CoA <=> Succinyl-CoA. Succinyl-CoA + Acetyl-CoA <=> CoA + 3-Oxoadipyl-CoA (R00829, EC 2.3.1.16). Catalysed by acetyl-CoA acyltransferase: QZH61_08920.
  Coproporphyrin III <=> Fe-coproporphyrin III. Fe-coproporphyrin III + 2 H+ <=> Coproporphyrin III + Fe2+ (R11329, EC 4.99.1.9). Catalysed by protoporphyrin/coproporphyrin ferrochelatase: hemH.
  (Z)-But-2-ene-1,2,3-tricarboxylate <=> (2S,3R)-3-Hydroxybutane-1,2,3-tricarboxylate. (2S,3R)-3-Hydroxybutane-1,2,3-tricarboxylate <=> (Z)-But-2-ene-1,2,3-tricarboxylate + H2O (R04425, EC 4.2.1.99). Catalysed by aconitate hydratase A / 2-methylisocitrate dehydratase: QZH61_09705.
  L-Leucine <=> 4-Methyl-2-oxopentanoate. L-Leucine + 2-Oxoglutarate <=> 4-Methyl-2-oxopentanoate + L-Glutamate (R01090, EC 2.6.1.42). Catalysed by branched-chain amino acid aminotransferase: QZH61_01860, QZH61_07430.
  4-Methyl-2-oxopentanoate + Thiamin diphosphate <=> 3-Methyl-1-hydroxybutyl-ThPP + CO2 (R07601, EC 1.2.4.4). Catalysed by 2-oxoisovalerate dehydrogenase E1 component: QZH61_08165.
  3-Methyl-1-hydroxybutyl-ThPP + Enzyme N6-(lipoyl)lysine <=> [Dihydrolipoyllysine-residue (2-methylpropanoyl)transferase] S-(3-methylbutanoyl)dihydrolipoyllysine + Thiamin diphosphate (R07602, EC 1.2.4.4). Catalysed by 2-oxoisovalerate dehydrogenase E1 component: QZH61_08165.
  3-Methylcrotonyl-CoA <=> 3-Methylglutaconyl-CoA. ATP + 3-Methylcrotonyl-CoA + HCO3- <=> ADP + Orthophosphate + 3-Methylglutaconyl-CoA (R04138, EC 6.4.1.4). Catalysed by 3-methylcrotonyl-CoA carboxylase beta subunit: QZH61_09535.
  (S)-3-Hydroxy-3-methylglutaryl-CoA <=> Acetoacetate. (S)-3-Hydroxy-3-methylglutaryl-CoA <=> Acetyl-CoA + Acetoacetate (R01360, EC 4.1.3.4). Catalysed by hydroxymethylglutaryl-CoA lyase: QZH61_05025.
  D-Glyceraldehyde 3-phosphate + Pyruvate <=> 1-Deoxy-D-xylulose 5-phosphate. Pyruvate + D-Glyceraldehyde 3-phosphate <=> 1-Deoxy-D-xylulose 5-phosphate + CO2 (R05636, EC 2.2.1.7). Catalysed by 1-deoxy-D-xylulose-5-phosphate synthase: QZH61_00805.
  Anthraniloyl-CoA <=> 2-Methylquinolin-4-ol. Anthraniloyl-CoA + 2 Malonyl-CoA <=> 2-Methylquinolin-4-ol + 3 CO2 + 3 CoA (R12049, EC 2.3.1.-). Catalysed by acyl carrier protein: QZH61_09920, QZH61_14675.
  Indoleglycerol phosphate <=> Indole. Indoleglycerol phosphate <=> Indole + D-Glyceraldehyde 3-phosphate (R02340, EC 4.2.1.20). Catalysed by tryptophan synthase alpha chain: trpA; tryptophan synthase beta chain: trpB.
  Nitrous oxide <=> Nitrogen. Nitrogen + 2 Ferricytochrome c + H2O <=> Nitrous oxide + 2 Ferrocytochrome c + 2 H+ (R02804, EC 1.7.2.4). Catalysed by nitrous-oxide reductase: nosZ (QZH61_13320).
  Acetate <=> Acetyl-CoA. ATP + Acetate + CoA <=> AMP + Diphosphate + Acetyl-CoA (R00235, EC 6.2.1.1). Catalysed by acetyl-CoA synthetase: acs (QZH61_11630), QZH61_14995.
  L-Gulonate <=> L-Gulono-1,4-lactone. L-Gulono-1,4-lactone + H2O <=> L-Gulonate (R02933, EC 3.1.1.17). Catalysed by gluconolactonase: QZH61_01215.
  5,10-Methylenetetrahydrofolate <=> 5-Methyltetrahydrofolate. 5-Methyltetrahydrofolate + NAD+ <=> 5,10-Methylenetetrahydrofolate + NADH + H+ (R07168, EC 1.5.1.54). Catalysed by methylenetetrahydrofolate reductase (NADH): metF (QZH61_14375).
  2-Oxo-3-hydroxy-4-phosphobutanoate <=> O-Phospho-4-hydroxy-L-threonine. O-Phospho-4-hydroxy-L-threonine + 2-Oxoglutarate <=> 2-Oxo-3-hydroxy-4-phosphobutanoate + L-Glutamate (R05085, EC 2.6.1.52). Catalysed by phosphoserine aminotransferase: serC.
  3-Amino-2-oxopropyl phosphate <=> Pyridoxine phosphate. 3-Amino-2-oxopropyl phosphate + 1-Deoxy-D-xylulose 5-phosphate <=> Pyridoxine phosphate + Orthophosphate + 2 H2O (R05838, EC 2.6.99.2). Catalysed by pyridoxine 5-phosphate synthase: QZH61_12840.
  Pyridoxine phosphate <=> Pyridoxal phosphate. Pyridoxine phosphate + Oxygen <=> Hydrogen peroxide + Pyridoxal phosphate (R00278, EC 1.4.3.5). Catalysed by pyridoxamine 5'-phosphate oxidase: pdxH (QZH61_11605).
  D-Glyceraldehyde 3-phosphate <=> 3-Phospho-D-glycerate. D-Glyceraldehyde 3-phosphate + NADP+ + H2O <=> 3-Phospho-D-glycerate + NADPH + H+ (R01058, EC 1.2.1.9). Catalysed by glyceraldehyde-3-phosphate dehydrogenase (NADP+): QZH61_12535.
  IMP <=> Inosine. IMP + H2O <=> Inosine + Orthophosphate (R01126, EC 3.1.3.5). Catalysed by 5'-nucleotidase: QZH61_09815; 5'/3'-nucleotidase: surE.
  AMP <=> Adenosine. AMP + H2O <=> Adenosine + Orthophosphate (R00183, EC 3.1.3.5). Catalysed by 5'-nucleotidase: QZH61_09815; 5'/3'-nucleotidase: surE.
  Inosine <=> Hypoxanthine. Inosine + Orthophosphate <=> Hypoxanthine + alpha-D-Ribose 1-phosphate (R01863, EC 2.4.2.1). Catalysed by purine-nucleoside phosphorylase: QZH61_04510.
  Hypoxanthine <=> Xanthine. Hypoxanthine + NAD+ + H2O <=> Xanthine + NADH + H+ (R01768, EC 1.17.1.4). Catalysed by xanthine dehydrogenase YagS FAD-binding subunit: QZH61_10970; xanthine dehydrogenase YagT iron-sulfur-binding subunit: QZH61_10980.
  Thiamin monophosphate <=> Thiamine. Thiamin monophosphate + H2O <=> Thiamine + Orthophosphate (R02135, EC 3.1.3.100). Catalysed by ribosome biogenesis GTPase / thiamine phosphate phosphatase: rsgA (QZH61_05370), rsgA (QZH61_12920).
  5-N-Acetyl-7-N-(D-alanyl)-legionaminic acid <=> CMP-5-N-acetyl-7-N-(D-alanyl)-legionaminic acid. 5-N-Acetyl-7-N-(D-alanyl)-legionaminic acid + CTP <=> CMP-5-N-acetyl-7-N-(D-alanyl)-legionaminic acid + Diphosphate (R12562, EC 2.7.7.-). Catalysed by 5-N-acetyl-7-N-(D-alanyl)-legionaminic acid cytidylyltransferase: QZH61_06915.
  2-trans,6-trans-Farnesal <=> Farnesoic acid. 2-trans,6-trans-Farnesal + NAD+ + H2O <=> Farnesoic acid + NADH + H+ (R08146, EC 1.2.1.3). Catalysed by aldehyde dehydrogenase (NAD+): QZH61_12235, QZH61_12700.
  3-Ureidopropionate <=> beta-Alanine. 3-Ureidopropionate + H2O <=> beta-Alanine + CO2 + Ammonia (R00905, EC 3.5.1.6). Catalysed by beta-ureidopropionase / N-carbamoyl-L-amino-acid hydrolase: QZH61_12230.
  (R)-3-Ureidoisobutyrate <=> (R)-3-Amino-2-methylpropanoate. (R)-3-Ureidoisobutyrate + H2O <=> (R)-3-Amino-2-methylpropanoate + CO2 + Ammonia (R04666, EC 3.5.1.6). Catalysed by beta-ureidopropionase / N-carbamoyl-L-amino-acid hydrolase: QZH61_12230.
  L-Threonine <=> 2-Oxobutanoate. L-Threonine <=> 2-Oxobutanoate + Ammonia (R00996, EC 4.3.1.19). Catalysed by threonine dehydratase: ilvA (QZH61_12540).
  (Gal)1 (GlcNAc)2 (S)1 <=> (Gal)1 (GlcNAc)1 (S)1. G13074 + H2O <=> G01391 + N-Acetyl-D-glucosamine (R07809, EC 3.2.1.52). Catalysed by hexosaminidase: QZH61_05000, QZH61_12070, QZH61_12095.
  (Gal)1 (GlcNAc)2 (S)2 <=> (Gal)1 (GlcNAc)1 (S)1. G13073 + H2O <=> G01391 + N-Acetyl-D-glucosamine 6-sulfate (R07810, EC 3.2.1.52). Catalysed by hexosaminidase: QZH61_05000, QZH61_12070, QZH61_12095.
  S-Adenosyl-L-homocysteine <=> S-Ribosyl-L-homocysteine. S-Adenosyl-L-homocysteine + H2O <=> S-Ribosyl-L-homocysteine + Adenine (R00194, EC 3.2.2.9). Catalysed by adenosylhomocysteine nucleosidase: QZH61_09020.
  7,8-Dihydroneopterin 3'-triphosphate <=> 6-Pyruvoyltetrahydropterin. 7,8-Dihydroneopterin 3'-triphosphate <=> 6-Pyruvoyltetrahydropterin + Triphosphate (R04286, EC 4.2.3.12). Catalysed by 6-pyruvoyltetrahydropterin/6-carboxytetrahydropterin synthase: QZH61_09125, QZH61_15420.
  L-Serine <=> O-Acetyl-L-serine. L-Serine + Acetyl-CoA <=> O-Acetyl-L-serine + CoA (R00586, EC 2.3.1.30). Catalysed by serine O-acetyltransferase: QZH61_02325, epsC (QZH61_12585).
  N-Acetyl-D-mannosamine 6-phosphate <=> N-Acetylneuraminate 9-phosphate. N-Acetylneuraminate 9-phosphate + Orthophosphate <=> N-Acetyl-D-mannosamine 6-phosphate + Phosphoenolpyruvate + H2O (R04435, EC 2.5.1.56). Catalysed by N-acetylneuraminate synthase: QZH61_06910.
  Ammonia <=> L-Glutamine. ATP + L-Glutamate + Ammonia <=> ADP + Orthophosphate + L-Glutamine (R00253, EC 6.3.1.2). Catalysed by glutamine synthetase: QZH61_02650, QZH61_02655.
  (2R)-3-Sulfolactate <=> 3-Sulfopyruvate. (2R)-3-Sulfolactate + NAD+ <=> 3-Sulfopyruvate + NADH + H+ (R07136, EC 1.1.1.337, 1.1.1.37). Catalysed by malate dehydrogenase: QZH61_01910; L-2-hydroxycarboxylate dehydrogenase (NAD+): QZH61_12165.
  N-Acetylornithine <=> L-Ornithine. N-Acetylornithine + H2O <=> Acetate + L-Ornithine (R00669, EC 3.5.1.16). Catalysed by acetylornithine deacetylase: QZH61_13110.
  3-Dehydrosphinganine <=> Sphinganine. Sphinganine + NADP+ <=> 3-Dehydrosphinganine + NADPH + H+ (R02978, EC 1.1.1.102). Catalysed by 3-dehydrosphinganine reductase: QZH61_11360.
  5-Carboxymethyl-2-hydroxymuconate <=> 5-Carboxy-2-oxohept-3-enedioate (R04379, EC 5.3.3.10). Catalysed by 5-carboxymethyl-2-hydroxymuconate isomerase: QZH61_05540.
  D-Galacturonate <=> D-Tagaturonate (R01983, EC 5.3.1.12). Catalysed by glucuronate isomerase: uxaC.
  L-Serine <=> Pyruvate. L-Serine <=> Pyruvate + Ammonia (R00220, EC 4.3.1.17, 4.3.1.19). Catalysed by L-serine dehydratase: QZH61_03370; threonine dehydratase: ilvA.
  3-Aminopropanal <=> beta-Alanine. 3-Aminopropanal + NAD+ + H2O <=> beta-Alanine + NADH + H+ (R00904, EC 1.2.1.3). Catalysed by aldehyde dehydrogenase (NAD+): QZH61_12235, QZH61_12700.
  8-Amino-7-(carboxyamino)nonanoate <=> Dethiobiotin. 8-Amino-7-(carboxyamino)nonanoate + ATP <=> Dethiobiotin + ADP + Orthophosphate (R12934, EC 6.3.3.3). Catalysed by dethiobiotin synthetase: bioD.
  L-Histidine <=> Hercynine. L-Histidine + 3 S-Adenosyl-L-methionine + H+ <=> Hercynine + 3 S-Adenosyl-L-homocysteine (R01169, EC 2.1.1.44). Catalysed by L-histidine Nalpha-methyltransferase: QZH61_13750.
  N4-Acetylaminobutanal <=> 4-Acetamidobutanoate. N4-Acetylaminobutanal + NAD+ + H2O <=> 4-Acetamidobutanoate + NADH + H+ (R05050, EC 1.2.1.3). Catalysed by aldehyde dehydrogenase (NAD+): QZH61_12235, QZH61_12700.
  1-Acyl-sn-glycerol 3-phosphate <=> Phosphatidate. Phosphatidate + CoA <=> 1-Acyl-sn-glycerol 3-phosphate + Acyl-CoA (R02241, EC 2.3.1.51). Catalysed by 1-acyl-sn-glycerol-3-phosphate acyltransferase: QZH61_15545.
  UDP-N-acetyl-D-galactosamine <=> UDP-N-acetyl-D-galactosaminuronic acid. UDP-N-acetyl-D-galactosamine + 2 NAD+ + H2O <=> UDP-N-acetyl-D-galactosaminuronic acid + 2 NADH + 2 H+ (R06894, EC 1.1.1.-). Catalysed by UDP-N-acetyl-D-glucosamine/UDP-N-acetyl-D-galactosamine dehydrogenase: QZH61_06150.
  alpha-Carotene <=> Zeinoxanthin. alpha-Carotene + 2 Reduced ferredoxin + H+ + Oxygen <=> Zeinoxanthin + 2 Oxidized ferredoxin + H2O (R07530, EC 1.14.15.24). Catalysed by beta-carotene 3-hydroxylase: QZH61_11430.
  Canthaxanthin <=> Phoenicoxanthin. Canthaxanthin + 2 Reduced ferredoxin + H+ + Oxygen <=> Phoenicoxanthin + 2 Oxidized ferredoxin + H2O (R07568, EC 1.14.15.24). Catalysed by beta-carotene 3-hydroxylase: QZH61_11430.
  Phoenicoxanthin <=> Astaxanthin. Phoenicoxanthin + 2 Reduced ferredoxin + H+ + Oxygen <=> Astaxanthin + 2 Oxidized ferredoxin + H2O (R07572, EC 1.14.15.24). Catalysed by beta-carotene 3-hydroxylase: QZH61_11430.
  1,6-Anhydro-N-acetyl-beta-muramate <=> N-Acetylmuramic acid 6-phosphate. ATP + 1,6-Anhydro-N-acetyl-beta-muramate + H2O <=> ADP + N-Acetylmuramic acid 6-phosphate (R12755, EC 2.7.1.170). Catalysed by anhydro-N-acetylmuramic acid kinase: QZH61_12420.
  Prephenate <=> 3-(4-Hydroxyphenyl)pyruvate. Prephenate + NAD+ <=> 3-(4-Hydroxyphenyl)pyruvate + CO2 + NADH + H+ (R01728, EC 1.3.1.12). Catalysed by prephenate dehydrogenase: QZH61_00365.
  L-Arogenate <=> L-Phenylalanine. L-Arogenate <=> L-Phenylalanine + H2O + CO2 (R00691, EC 4.2.1.51). Catalysed by prephenate dehydratase: QZH61_00375.
  N-Acetyl-D-mannosamine <=> N-Acetylneuraminate. N-Acetylneuraminate + Orthophosphate <=> N-Acetyl-D-mannosamine + Phosphoenolpyruvate + H2O (R01804, EC 2.5.1.56). Catalysed by N-acetylneuraminate synthase: QZH61_06910.
  L-Glutamate 5-semialdehyde <=> L-Glutamate. L-Glutamate 5-semialdehyde + NADP+ + H2O <=> L-Glutamate + NADPH + H+ (R13148, EC 1.2.1.88). Catalysed by 1-pyrroline-5-carboxylate dehydrogenase: pruA (QZH61_13355).
  gamma-L-Glutamyl-L-cysteine <=> Glutathione. ATP + gamma-L-Glutamyl-L-cysteine + Glycine <=> ADP + Orthophosphate + Glutathione (R00497, EC 6.3.2.3). Catalysed by glutathione synthase: gshB (QZH61_08365).
  Nitrite <=> Ammonia. Ammonia + 2 H2O + 6 Oxidized ferredoxin <=> Nitrite + 6 Reduced ferredoxin + 6 H+ (R00790, EC 1.7.7.1). Catalysed by ferredoxin-nitrite reductase: QZH61_11680.
  Starch <=> D-Glucose 1-phosphate. Starch + Orthophosphate <=> Amylose + D-Glucose 1-phosphate (R02111, EC 2.4.1.1). Catalysed by glycogen phosphorylase: glgP (QZH61_07570); pullulanase: pulA (QZH61_06080).
  UDP-N-acetyl-alpha-D-glucosamine <=> UDP-N-acetyl-D-mannosamine (R00420, EC 5.1.3.14). Catalysed by UDP-N-acetylglucosamine 2-epimerase (non-hydrolysing): wecB (QZH61_06960), wecB (QZH61_07015).
  Hexadecanoic acid <=> Palmitoyl-CoA. ATP + Hexadecanoic acid + CoA <=> AMP + Palmitoyl-CoA + Diphosphate (R01280, EC 6.2.1.3). Catalysed by long-chain-fatty-acid---CoA ligase: QZH61_06340, QZH61_10860, QZH61_11415, QZH61_12215.
  Ubiquinone + NADH + H+ => Ubiquinol + NAD+. Ubiquinone + NADH + H+ + 4 H+ <=> Ubiquinol + NAD+ + 4 H+ (R11945, EC 7.1.1.2). Catalysed by NADH-quinone oxidoreductase subunit A: ndhC (QZH61_03095); NADH-quinone oxidoreductase subunit B: QZH61_03100; NADH-quinone oxidoreductase subunit D: QZH61_03110; NADH-quinone oxidoreductase subunit F: QZH61_09165; NADH-quinone oxidoreductase subunit H: nuoH (QZH61_03115); NADH-quinone oxidoreductase subunit I: QZH61_03120; NADH-quinone oxidoreductase subunit J: QZH61_03125; NADH-quinone oxidoreductase subunit K: nuoK (QZH61_03130); NADH-quinone oxidoreductase subunit L: nuoL (QZH61_03135); NADH-quinone oxidoreductase subunit M: QZH61_03140; NADH-quinone oxidoreductase subunit N: QZH61_03145.
  D-Ribose 5-phosphate <=> 5-Phospho-alpha-D-ribose 1-diphosphate. ATP + D-Ribose 5-phosphate <=> AMP + 5-Phospho-alpha-D-ribose 1-diphosphate (R01049, EC 2.7.6.1). Catalysed by ribose-phosphate pyrophosphokinase: QZH61_01170.
  2-Oxoadipate <=> Glutaryl-CoA. 2-Oxoadipate + CoA + NAD+ <=> Glutaryl-CoA + CO2 + NADH + H+ (R01933, EC 1.2.1.-). Catalysed by dihydrolipoyl dehydrogenase: lpdA; 2-oxoglutarate dehydrogenase E2 component (dihydrolipoamide succinyltransferase): odhB, QZH61_11545.
  Malonyl-[acyl-carrier protein] + Hexadecanoyl-[acp] <=> 3-Oxostearoyl-[acp]. Hexadecanoyl-[acp] + Malonyl-[acyl-carrier protein] <=> 3-Oxostearoyl-[acp] + Acyl-carrier protein + CO2 (R07762, EC 2.3.1.179, 2.3.1.41). Catalysed by 3-oxoacyl-[acyl-carrier-protein] synthase I: QZH61_09925; 3-oxoacyl-[acyl-carrier-protein] synthase II: fabF.
  3-Oxostearoyl-[acp] <=> (3R)-3-Hydroxyoctadecanoyl-[acyl-carrier protein]. 3-Oxostearoyl-[acp] + NADPH + H+ <=> (3R)-3-Hydroxyoctadecanoyl-[acyl-carrier protein] + NADP+ (R07763, EC 1.1.1.100). Catalysed by 3-oxoacyl-[acyl-carrier protein] reductase: QZH61_02240, QZH61_08395, fabG.
  (3R)-3-Hydroxyoctadecanoyl-[acyl-carrier protein] <=> (2E)-Octadecenoyl-[acp]. (3R)-3-Hydroxyoctadecanoyl-[acyl-carrier protein] <=> (2E)-Octadecenoyl-[acp] + H2O (R07764, EC 2.3.1.-, 4.2.1.-). Catalysed by 3-hydroxyacyl-[acyl-carrier-protein] dehydratase: QZH61_09930.
